Stilbenoid, diarylheptanoid and gingerol biosynthesis in an organism or community that the file does not name
Subsystem of irreversible_cochliobolus_maize_leaf_community (niazchebuet/mazie_CH), a genome-scale metabolic model of an organism or community that the file does not name. It holds 3 reactions and 24 genes.
The model file names no subsystems; reactions are grouped by the subsystem or pathway that their identifiers have in BiGG, VMH, KEGG or MetaCyc, so a group may be only a fragment of its pathway.

1. Malonyl-CoA 4-coumaroyl-CoA malonyltransferase (cyclizing) (R01614[d])
   P-Coumaroyl-CoA + 3 Malonyl-CoA -> Resveratrol + 4 CO2 + 4 CoA  (d)

2. rxn02968 (R04257[p])
   Resveratrol -> Piceatannol  (compartment p)
   Genes: GRMZM2G062151 or AC209987.4_FG002 or GRMZM2G062151 or GRMZM2G075161 or GRMZM2G062151 or GRMZM2G159353 or GRMZM2G062151 or GRMZM2G470442 or GRMZM2G062151 or GRMZM2G143235 or GRMZM2G062151 or GRMZM2G103773 or GRMZM2G062151 or GRMZM2G140915 or GRMZM2G062151 or GRMZM2G058925 or GRMZM2G062151 or GRMZM2G015542 or GRMZM2G062151 or GRMZM2G013956 or GRMZM2G062151 or GRMZM2G431288 or GRMZM2G062151 or GRMZM2G013357 or GRMZM2G062151 or GRMZM2G057086 or GRMZM2G062151 or GRMZM2G012391 or GRMZM2G062151 or GRMZM2G167986 or GRMZM2G062151 or GRMZM2G013082 or GRMZM2G062151 or GRMZM2G070109 or GRMZM2G062151 or GRMZM2G350020 or GRMZM2G062151 or AC205536.3_FG003 or GRMZM2G062151 or GRMZM2G004161 or GRMZM2G062151 or GRMZM2G078373 or GRMZM2G062151 or AC210173.4_FG005 or GRMZM2G062151 or GRMZM2G012966 or AC209987.4_FG002 or GRMZM2G075161 or AC209987.4_FG002 or GRMZM2G159353 or AC209987.4_FG002 or GRMZM2G470442 or AC209987.4_FG002 or GRMZM2G143235 or AC209987.4_FG002 or GRMZM2G103773 or AC209987.4_FG002 or GRMZM2G140915 or AC209987.4_FG002 or GRMZM2G058925 or AC209987.4_FG002 or GRMZM2G015542 or AC209987.4_FG002 or GRMZM2G013956 or AC209987.4_FG002 or GRMZM2G431288 or AC209987.4_FG002 or GRMZM2G013357 or AC209987.4_FG002 or GRMZM2G057086 or AC209987.4_FG002 or GRMZM2G012391 or AC209987.4_FG002 or GRMZM2G167986 or AC209987.4_FG002 or GRMZM2G013082 or AC209987.4_FG002 or GRMZM2G070109 or AC209987.4_FG002 or GRMZM2G350020 or AC209987.4_FG002 or AC205536.3_FG003 or AC209987.4_FG002 or GRMZM2G004161 or AC209987.4_FG002 or GRMZM2G078373 or AC209987.4_FG002 or AC210173.4_FG005 or AC209987.4_FG002 or GRMZM2G012966 or GRMZM2G075161 or GRMZM2G159353 or GRMZM2G075161 or GRMZM2G470442 or GRMZM2G075161 or GRMZM2G143235 or GRMZM2G075161 or GRMZM2G103773 or GRMZM2G075161 or GRMZM2G140915 or GRMZM2G075161 or GRMZM2G058925 or GRMZM2G075161 or GRMZM2G015542 or GRMZM2G075161 or GRMZM2G013956 or GRMZM2G075161 or GRMZM2G431288 or GRMZM2G075161 or GRMZM2G013357 or GRMZM2G075161 or GRMZM2G057086 or GRMZM2G075161 or GRMZM2G012391 or GRMZM2G075161 or GRMZM2G167986 or GRMZM2G075161 or GRMZM2G013082 or GRMZM2G075161 or GRMZM2G070109 or GRMZM2G075161 or GRMZM2G350020 or GRMZM2G075161 or AC205536.3_FG003 or GRMZM2G075161 or GRMZM2G004161 or GRMZM2G075161 or GRMZM2G078373 or GRMZM2G075161 or AC210173.4_FG005 or GRMZM2G075161 or GRMZM2G012966 or GRMZM2G159353 or GRMZM2G470442 or GRMZM2G159353 or GRMZM2G143235 or GRMZM2G159353 or GRMZM2G103773 or GRMZM2G159353 or GRMZM2G140915 or GRMZM2G159353 or GRMZM2G058925 or GRMZM2G159353 or GRMZM2G015542 or GRMZM2G159353 or GRMZM2G013956 or GRMZM2G159353 or GRMZM2G431288 or GRMZM2G159353 or GRMZM2G013357 or GRMZM2G159353 or GRMZM2G057086 or GRMZM2G159353 or GRMZM2G012391 or GRMZM2G159353 or GRMZM2G167986 or GRMZM2G159353 or GRMZM2G013082 or GRMZM2G159353 or GRMZM2G070109 or GRMZM2G159353 or GRMZM2G350020 or GRMZM2G159353 or AC205536.3_FG003 or GRMZM2G159353 or GRMZM2G004161 or GRMZM2G159353 or GRMZM2G078373 or GRMZM2G159353 or AC210173.4_FG005 or GRMZM2G159353 or GRMZM2G012966 or GRMZM2G470442 or GRMZM2G143235 or GRMZM2G470442 or GRMZM2G103773 or GRMZM2G470442 or GRMZM2G140915 or GRMZM2G470442 or GRMZM2G058925 or GRMZM2G470442 or GRMZM2G015542 or GRMZM2G470442 or GRMZM2G013956 or GRMZM2G470442 or GRMZM2G431288 or GRMZM2G470442 or GRMZM2G013357 or GRMZM2G470442 or GRMZM2G057086 or GRMZM2G470442 or GRMZM2G012391 or GRMZM2G470442 or GRMZM2G167986 or GRMZM2G470442 or GRMZM2G013082 or GRMZM2G470442 or GRMZM2G070109 or GRMZM2G470442 or GRMZM2G350020 or GRMZM2G470442 or AC205536.3_FG003 or GRMZM2G470442 or GRMZM2G004161 or GRMZM2G470442 or GRMZM2G078373 or GRMZM2G470442 or AC210173.4_FG005 or GRMZM2G470442 or GRMZM2G012966 or GRMZM2G143235 or GRMZM2G103773 or GRMZM2G143235 or GRMZM2G140915 or GRMZM2G143235 or GRMZM2G058925 or GRMZM2G143235 or GRMZM2G015542 or GRMZM2G143235 or GRMZM2G013956 or GRMZM2G143235 or GRMZM2G431288 or GRMZM2G143235 or GRMZM2G013357 or GRMZM2G143235 or GRMZM2G057086 or GRMZM2G143235 or GRMZM2G012391 or GRMZM2G143235 or GRMZM2G167986 or GRMZM2G143235 or GRMZM2G013082 or GRMZM2G143235 or GRMZM2G070109 or GRMZM2G143235 or GRMZM2G350020 or GRMZM2G143235 or AC205536.3_FG003 or GRMZM2G143235 or GRMZM2G004161 or GRMZM2G143235 or GRMZM2G078373 or GRMZM2G143235 or AC210173.4_FG005 or GRMZM2G143235 or GRMZM2G012966 or GRMZM2G103773 or GRMZM2G140915 or GRMZM2G103773 or GRMZM2G058925 or GRMZM2G103773 or GRMZM2G015542 or GRMZM2G103773 or GRMZM2G013956 or GRMZM2G103773 or GRMZM2G431288 or GRMZM2G103773 or GRMZM2G013357 or GRMZM2G103773 or GRMZM2G057086 or GRMZM2G103773 or GRMZM2G012391 or GRMZM2G103773 or GRMZM2G167986 or GRMZM2G103773 or GRMZM2G013082 or GRMZM2G103773 or GRMZM2G070109 or GRMZM2G103773 or GRMZM2G350020 or GRMZM2G103773 or AC205536.3_FG003 or GRMZM2G103773 or GRMZM2G004161 or GRMZM2G103773 or GRMZM2G078373 or GRMZM2G103773 or AC210173.4_FG005 or GRMZM2G103773 or GRMZM2G012966 or GRMZM2G140915 or GRMZM2G058925 or GRMZM2G140915 or GRMZM2G015542 or GRMZM2G140915 or GRMZM2G013956 or GRMZM2G140915 or GRMZM2G431288 or GRMZM2G140915 or GRMZM2G013357 or GRMZM2G140915 or GRMZM2G057086 or GRMZM2G140915 or GRMZM2G012391 or GRMZM2G140915 or GRMZM2G167986 or GRMZM2G140915 or GRMZM2G013082 or GRMZM2G140915 or GRMZM2G070109 or GRMZM2G140915 or GRMZM2G350020 or GRMZM2G140915 or AC205536.3_FG003 or GRMZM2G140915 or GRMZM2G004161 or GRMZM2G140915 or GRMZM2G078373 or GRMZM2G140915 or AC210173.4_FG005 or GRMZM2G140915 or GRMZM2G012966 or GRMZM2G058925 or GRMZM2G015542 or GRMZM2G058925 or GRMZM2G013956 or GRMZM2G058925 or GRMZM2G431288 or GRMZM2G058925 or GRMZM2G013357 or GRMZM2G058925 or GRMZM2G057086 or GRMZM2G058925 or GRMZM2G012391 or GRMZM2G058925 or GRMZM2G167986 or GRMZM2G058925 or GRMZM2G013082 or GRMZM2G058925 or GRMZM2G070109 or GRMZM2G058925 or GRMZM2G350020 or GRMZM2G058925 or AC205536.3_FG003 or GRMZM2G058925 or GRMZM2G004161 or GRMZM2G058925 or GRMZM2G078373 or GRMZM2G058925 or AC210173.4_FG005 or GRMZM2G058925 or GRMZM2G012966 or GRMZM2G015542 or GRMZM2G013956 or GRMZM2G015542 or GRMZM2G431288 or GRMZM2G015542 or GRMZM2G013357 or GRMZM2G015542 or GRMZM2G057086 or GRMZM2G015542 or GRMZM2G012391 or GRMZM2G015542 or GRMZM2G167986 or GRMZM2G015542 or GRMZM2G013082 or GRMZM2G015542 or GRMZM2G070109 or GRMZM2G015542 or GRMZM2G350020 or GRMZM2G015542 or AC205536.3_FG003 or GRMZM2G015542 or GRMZM2G004161 or GRMZM2G015542 or GRMZM2G078373 or GRMZM2G015542 or AC210173.4_FG005 or GRMZM2G015542 or GRMZM2G012966 or GRMZM2G013956 or GRMZM2G431288 or GRMZM2G013956 or GRMZM2G013357 or GRMZM2G013956 or GRMZM2G057086 or GRMZM2G013956 or GRMZM2G012391 or GRMZM2G013956 or GRMZM2G167986 or GRMZM2G013956 or GRMZM2G013082 or GRMZM2G013956 or GRMZM2G070109 or GRMZM2G013956 or GRMZM2G350020 or GRMZM2G013956 or AC205536.3_FG003 or GRMZM2G013956 or GRMZM2G004161 or GRMZM2G013956 or GRMZM2G078373 or GRMZM2G013956 or AC210173.4_FG005 or GRMZM2G013956 or GRMZM2G012966 or GRMZM2G431288 or GRMZM2G013357 or GRMZM2G431288 or GRMZM2G057086 or GRMZM2G431288 or GRMZM2G012391 or GRMZM2G431288 or GRMZM2G167986 or GRMZM2G431288 or GRMZM2G013082 or GRMZM2G431288 or GRMZM2G070109 or GRMZM2G431288 or GRMZM2G350020 or GRMZM2G431288 or AC205536.3_FG003 or GRMZM2G431288 or GRMZM2G004161 or GRMZM2G431288 or GRMZM2G078373 or GRMZM2G431288 or AC210173.4_FG005 or GRMZM2G431288 or GRMZM2G012966 or GRMZM2G013357 or GRMZM2G057086 or GRMZM2G013357 or GRMZM2G012391 or GRMZM2G013357 or GRMZM2G167986 or GRMZM2G013357 or GRMZM2G013082 or GRMZM2G013357 or GRMZM2G070109 or GRMZM2G013357 or GRMZM2G350020 or GRMZM2G013357 or AC205536.3_FG003 or GRMZM2G013357 or GRMZM2G004161 or GRMZM2G013357 or GRMZM2G078373 or GRMZM2G013357 or AC210173.4_FG005 or GRMZM2G013357 or GRMZM2G012966 or GRMZM2G057086 or GRMZM2G012391 or GRMZM2G057086 or GRMZM2G167986 or GRMZM2G057086 or GRMZM2G013082 or GRMZM2G057086 or GRMZM2G070109 or GRMZM2G057086 or GRMZM2G350020 or GRMZM2G057086 or AC205536.3_FG003 or GRMZM2G057086 or GRMZM2G004161 or GRMZM2G057086 or GRMZM2G078373 or GRMZM2G057086 or AC210173.4_FG005 or GRMZM2G057086 or GRMZM2G012966 or GRMZM2G012391 or GRMZM2G167986 or GRMZM2G012391 or GRMZM2G013082 or GRMZM2G012391 or GRMZM2G070109 or GRMZM2G012391 or GRMZM2G350020 or GRMZM2G012391 or AC205536.3_FG003 or GRMZM2G012391 or GRMZM2G004161 or GRMZM2G012391 or GRMZM2G078373 or GRMZM2G012391 or AC210173.4_FG005 or GRMZM2G012391 or GRMZM2G012966 or GRMZM2G167986 or GRMZM2G013082 or GRMZM2G167986 or GRMZM2G070109 or GRMZM2G167986 or GRMZM2G350020 or GRMZM2G167986 or AC205536.3_FG003 or GRMZM2G167986 or GRMZM2G004161 or GRMZM2G167986 or GRMZM2G078373 or GRMZM2G167986 or AC210173.4_FG005 or GRMZM2G167986 or GRMZM2G012966 or GRMZM2G013082 or GRMZM2G070109 or GRMZM2G013082 or GRMZM2G350020 or GRMZM2G013082 or AC205536.3_FG003 or GRMZM2G013082 or GRMZM2G004161 or GRMZM2G013082 or GRMZM2G078373 or GRMZM2G013082 or AC210173.4_FG005 or GRMZM2G013082 or GRMZM2G012966 or GRMZM2G070109 or GRMZM2G350020 or GRMZM2G070109 or AC205536.3_FG003 or GRMZM2G070109 or GRMZM2G004161 or GRMZM2G070109 or GRMZM2G078373 or GRMZM2G070109 or AC210173.4_FG005 or GRMZM2G070109 or GRMZM2G012966 or GRMZM2G350020 or AC205536.3_FG003 or GRMZM2G350020 or GRMZM2G004161 or GRMZM2G350020 or GRMZM2G078373 or GRMZM2G350020 or AC210173.4_FG005 or GRMZM2G350020 or GRMZM2G012966 or AC205536.3_FG003 or GRMZM2G004161 or AC205536.3_FG003 or GRMZM2G078373 or AC205536.3_FG003 or AC210173.4_FG005 or AC205536.3_FG003 or GRMZM2G012966 or GRMZM2G004161 or GRMZM2G078373 or GRMZM2G004161 or AC210173.4_FG005 or GRMZM2G004161 or GRMZM2G012966 or GRMZM2G078373 or AC210173.4_FG005 or GRMZM2G078373 or GRMZM2G012966 or AC210173.4_FG005 or GRMZM2G012966

3. rxn02968 (R04257[q])
   Resveratrol -> Piceatannol  (q)
   Genes: GRMZM2G062151 or AC209987.4_FG002 or GRMZM2G062151 or GRMZM2G075161 or GRMZM2G062151 or GRMZM2G159353 or GRMZM2G062151 or GRMZM2G470442 or GRMZM2G062151 or GRMZM2G143235 or GRMZM2G062151 or GRMZM2G103773 or GRMZM2G062151 or GRMZM2G140915 or GRMZM2G062151 or GRMZM2G058925 or GRMZM2G062151 or GRMZM2G015542 or GRMZM2G062151 or GRMZM2G013956 or GRMZM2G062151 or GRMZM2G431288 or GRMZM2G062151 or GRMZM2G013357 or GRMZM2G062151 or GRMZM2G057086 or GRMZM2G062151 or GRMZM2G012391 or GRMZM2G062151 or GRMZM2G167986 or GRMZM2G062151 or GRMZM2G013082 or GRMZM2G062151 or GRMZM2G070109 or GRMZM2G062151 or GRMZM2G350020 or GRMZM2G062151 or AC205536.3_FG003 or GRMZM2G062151 or GRMZM2G004161 or GRMZM2G062151 or GRMZM2G078373 or GRMZM2G062151 or AC210173.4_FG005 or GRMZM2G062151 or GRMZM2G012966 or AC209987.4_FG002 or GRMZM2G075161 or AC209987.4_FG002 or GRMZM2G159353 or AC209987.4_FG002 or GRMZM2G470442 or AC209987.4_FG002 or GRMZM2G143235 or AC209987.4_FG002 or GRMZM2G103773 or AC209987.4_FG002 or GRMZM2G140915 or AC209987.4_FG002 or GRMZM2G058925 or AC209987.4_FG002 or GRMZM2G015542 or AC209987.4_FG002 or GRMZM2G013956 or AC209987.4_FG002 or GRMZM2G431288 or AC209987.4_FG002 or GRMZM2G013357 or AC209987.4_FG002 or GRMZM2G057086 or AC209987.4_FG002 or GRMZM2G012391 or AC209987.4_FG002 or GRMZM2G167986 or AC209987.4_FG002 or GRMZM2G013082 or AC209987.4_FG002 or GRMZM2G070109 or AC209987.4_FG002 or GRMZM2G350020 or AC209987.4_FG002 or AC205536.3_FG003 or AC209987.4_FG002 or GRMZM2G004161 or AC209987.4_FG002 or GRMZM2G078373 or AC209987.4_FG002 or AC210173.4_FG005 or AC209987.4_FG002 or GRMZM2G012966 or GRMZM2G075161 or GRMZM2G159353 or GRMZM2G075161 or GRMZM2G470442 or GRMZM2G075161 or GRMZM2G143235 or GRMZM2G075161 or GRMZM2G103773 or GRMZM2G075161 or GRMZM2G140915 or GRMZM2G075161 or GRMZM2G058925 or GRMZM2G075161 or GRMZM2G015542 or GRMZM2G075161 or GRMZM2G013956 or GRMZM2G075161 or GRMZM2G431288 or GRMZM2G075161 or GRMZM2G013357 or GRMZM2G075161 or GRMZM2G057086 or GRMZM2G075161 or GRMZM2G012391 or GRMZM2G075161 or GRMZM2G167986 or GRMZM2G075161 or GRMZM2G013082 or GRMZM2G075161 or GRMZM2G070109 or GRMZM2G075161 or GRMZM2G350020 or GRMZM2G075161 or AC205536.3_FG003 or GRMZM2G075161 or GRMZM2G004161 or GRMZM2G075161 or GRMZM2G078373 or GRMZM2G075161 or AC210173.4_FG005 or GRMZM2G075161 or GRMZM2G012966 or GRMZM2G159353 or GRMZM2G470442 or GRMZM2G159353 or GRMZM2G143235 or GRMZM2G159353 or GRMZM2G103773 or GRMZM2G159353 or GRMZM2G140915 or GRMZM2G159353 or GRMZM2G058925 or GRMZM2G159353 or GRMZM2G015542 or GRMZM2G159353 or GRMZM2G013956 or GRMZM2G159353 or GRMZM2G431288 or GRMZM2G159353 or GRMZM2G013357 or GRMZM2G159353 or GRMZM2G057086 or GRMZM2G159353 or GRMZM2G012391 or GRMZM2G159353 or GRMZM2G167986 or GRMZM2G159353 or GRMZM2G013082 or GRMZM2G159353 or GRMZM2G070109 or GRMZM2G159353 or GRMZM2G350020 or GRMZM2G159353 or AC205536.3_FG003 or GRMZM2G159353 or GRMZM2G004161 or GRMZM2G159353 or GRMZM2G078373 or GRMZM2G159353 or AC210173.4_FG005 or GRMZM2G159353 or GRMZM2G012966 or GRMZM2G470442 or GRMZM2G143235 or GRMZM2G470442 or GRMZM2G103773 or GRMZM2G470442 or GRMZM2G140915 or GRMZM2G470442 or GRMZM2G058925 or GRMZM2G470442 or GRMZM2G015542 or GRMZM2G470442 or GRMZM2G013956 or GRMZM2G470442 or GRMZM2G431288 or GRMZM2G470442 or GRMZM2G013357 or GRMZM2G470442 or GRMZM2G057086 or GRMZM2G470442 or GRMZM2G012391 or GRMZM2G470442 or GRMZM2G167986 or GRMZM2G470442 or GRMZM2G013082 or GRMZM2G470442 or GRMZM2G070109 or GRMZM2G470442 or GRMZM2G350020 or GRMZM2G470442 or AC205536.3_FG003 or GRMZM2G470442 or GRMZM2G004161 or GRMZM2G470442 or GRMZM2G078373 or GRMZM2G470442 or AC210173.4_FG005 or GRMZM2G470442 or GRMZM2G012966 or GRMZM2G143235 or GRMZM2G103773 or GRMZM2G143235 or GRMZM2G140915 or GRMZM2G143235 or GRMZM2G058925 or GRMZM2G143235 or GRMZM2G015542 or GRMZM2G143235 or GRMZM2G013956 or GRMZM2G143235 or GRMZM2G431288 or GRMZM2G143235 or GRMZM2G013357 or GRMZM2G143235 or GRMZM2G057086 or GRMZM2G143235 or GRMZM2G012391 or GRMZM2G143235 or GRMZM2G167986 or GRMZM2G143235 or GRMZM2G013082 or GRMZM2G143235 or GRMZM2G070109 or GRMZM2G143235 or GRMZM2G350020 or GRMZM2G143235 or AC205536.3_FG003 or GRMZM2G143235 or GRMZM2G004161 or GRMZM2G143235 or GRMZM2G078373 or GRMZM2G143235 or AC210173.4_FG005 or GRMZM2G143235 or GRMZM2G012966 or GRMZM2G103773 or GRMZM2G140915 or GRMZM2G103773 or GRMZM2G058925 or GRMZM2G103773 or GRMZM2G015542 or GRMZM2G103773 or GRMZM2G013956 or GRMZM2G103773 or GRMZM2G431288 or GRMZM2G103773 or GRMZM2G013357 or GRMZM2G103773 or GRMZM2G057086 or GRMZM2G103773 or GRMZM2G012391 or GRMZM2G103773 or GRMZM2G167986 or GRMZM2G103773 or GRMZM2G013082 or GRMZM2G103773 or GRMZM2G070109 or GRMZM2G103773 or GRMZM2G350020 or GRMZM2G103773 or AC205536.3_FG003 or GRMZM2G103773 or GRMZM2G004161 or GRMZM2G103773 or GRMZM2G078373 or GRMZM2G103773 or AC210173.4_FG005 or GRMZM2G103773 or GRMZM2G012966 or GRMZM2G140915 or GRMZM2G058925 or GRMZM2G140915 or GRMZM2G015542 or GRMZM2G140915 or GRMZM2G013956 or GRMZM2G140915 or GRMZM2G431288 or GRMZM2G140915 or GRMZM2G013357 or GRMZM2G140915 or GRMZM2G057086 or GRMZM2G140915 or GRMZM2G012391 or GRMZM2G140915 or GRMZM2G167986 or GRMZM2G140915 or GRMZM2G013082 or GRMZM2G140915 or GRMZM2G070109 or GRMZM2G140915 or GRMZM2G350020 or GRMZM2G140915 or AC205536.3_FG003 or GRMZM2G140915 or GRMZM2G004161 or GRMZM2G140915 or GRMZM2G078373 or GRMZM2G140915 or AC210173.4_FG005 or GRMZM2G140915 or GRMZM2G012966 or GRMZM2G058925 or GRMZM2G015542 or GRMZM2G058925 or GRMZM2G013956 or GRMZM2G058925 or GRMZM2G431288 or GRMZM2G058925 or GRMZM2G013357 or GRMZM2G058925 or GRMZM2G057086 or GRMZM2G058925 or GRMZM2G012391 or GRMZM2G058925 or GRMZM2G167986 or GRMZM2G058925 or GRMZM2G013082 or GRMZM2G058925 or GRMZM2G070109 or GRMZM2G058925 or GRMZM2G350020 or GRMZM2G058925 or AC205536.3_FG003 or GRMZM2G058925 or GRMZM2G004161 or GRMZM2G058925 or GRMZM2G078373 or GRMZM2G058925 or AC210173.4_FG005 or GRMZM2G058925 or GRMZM2G012966 or GRMZM2G015542 or GRMZM2G013956 or GRMZM2G015542 or GRMZM2G431288 or GRMZM2G015542 or GRMZM2G013357 or GRMZM2G015542 or GRMZM2G057086 or GRMZM2G015542 or GRMZM2G012391 or GRMZM2G015542 or GRMZM2G167986 or GRMZM2G015542 or GRMZM2G013082 or GRMZM2G015542 or GRMZM2G070109 or GRMZM2G015542 or GRMZM2G350020 or GRMZM2G015542 or AC205536.3_FG003 or GRMZM2G015542 or GRMZM2G004161 or GRMZM2G015542 or GRMZM2G078373 or GRMZM2G015542 or AC210173.4_FG005 or GRMZM2G015542 or GRMZM2G012966 or GRMZM2G013956 or GRMZM2G431288 or GRMZM2G013956 or GRMZM2G013357 or GRMZM2G013956 or GRMZM2G057086 or GRMZM2G013956 or GRMZM2G012391 or GRMZM2G013956 or GRMZM2G167986 or GRMZM2G013956 or GRMZM2G013082 or GRMZM2G013956 or GRMZM2G070109 or GRMZM2G013956 or GRMZM2G350020 or GRMZM2G013956 or AC205536.3_FG003 or GRMZM2G013956 or GRMZM2G004161 or GRMZM2G013956 or GRMZM2G078373 or GRMZM2G013956 or AC210173.4_FG005 or GRMZM2G013956 or GRMZM2G012966 or GRMZM2G431288 or GRMZM2G013357 or GRMZM2G431288 or GRMZM2G057086 or GRMZM2G431288 or GRMZM2G012391 or GRMZM2G431288 or GRMZM2G167986 or GRMZM2G431288 or GRMZM2G013082 or GRMZM2G431288 or GRMZM2G070109 or GRMZM2G431288 or GRMZM2G350020 or GRMZM2G431288 or AC205536.3_FG003 or GRMZM2G431288 or GRMZM2G004161 or GRMZM2G431288 or GRMZM2G078373 or GRMZM2G431288 or AC210173.4_FG005 or GRMZM2G431288 or GRMZM2G012966 or GRMZM2G013357 or GRMZM2G057086 or GRMZM2G013357 or GRMZM2G012391 or GRMZM2G013357 or GRMZM2G167986 or GRMZM2G013357 or GRMZM2G013082 or GRMZM2G013357 or GRMZM2G070109 or GRMZM2G013357 or GRMZM2G350020 or GRMZM2G013357 or AC205536.3_FG003 or GRMZM2G013357 or GRMZM2G004161 or GRMZM2G013357 or GRMZM2G078373 or GRMZM2G013357 or AC210173.4_FG005 or GRMZM2G013357 or GRMZM2G012966 or GRMZM2G057086 or GRMZM2G012391 or GRMZM2G057086 or GRMZM2G167986 or GRMZM2G057086 or GRMZM2G013082 or GRMZM2G057086 or GRMZM2G070109 or GRMZM2G057086 or GRMZM2G350020 or GRMZM2G057086 or AC205536.3_FG003 or GRMZM2G057086 or GRMZM2G004161 or GRMZM2G057086 or GRMZM2G078373 or GRMZM2G057086 or AC210173.4_FG005 or GRMZM2G057086 or GRMZM2G012966 or GRMZM2G012391 or GRMZM2G167986 or GRMZM2G012391 or GRMZM2G013082 or GRMZM2G012391 or GRMZM2G070109 or GRMZM2G012391 or GRMZM2G350020 or GRMZM2G012391 or AC205536.3_FG003 or GRMZM2G012391 or GRMZM2G004161 or GRMZM2G012391 or GRMZM2G078373 or GRMZM2G012391 or AC210173.4_FG005 or GRMZM2G012391 or GRMZM2G012966 or GRMZM2G167986 or GRMZM2G013082 or GRMZM2G167986 or GRMZM2G070109 or GRMZM2G167986 or GRMZM2G350020 or GRMZM2G167986 or AC205536.3_FG003 or GRMZM2G167986 or GRMZM2G004161 or GRMZM2G167986 or GRMZM2G078373 or GRMZM2G167986 or AC210173.4_FG005 or GRMZM2G167986 or GRMZM2G012966 or GRMZM2G013082 or GRMZM2G070109 or GRMZM2G013082 or GRMZM2G350020 or GRMZM2G013082 or AC205536.3_FG003 or GRMZM2G013082 or GRMZM2G004161 or GRMZM2G013082 or GRMZM2G078373 or GRMZM2G013082 or AC210173.4_FG005 or GRMZM2G013082 or GRMZM2G012966 or GRMZM2G070109 or GRMZM2G350020 or GRMZM2G070109 or AC205536.3_FG003 or GRMZM2G070109 or GRMZM2G004161 or GRMZM2G070109 or GRMZM2G078373 or GRMZM2G070109 or AC210173.4_FG005 or GRMZM2G070109 or GRMZM2G012966 or GRMZM2G350020 or AC205536.3_FG003 or GRMZM2G350020 or GRMZM2G004161 or GRMZM2G350020 or GRMZM2G078373 or GRMZM2G350020 or AC210173.4_FG005 or GRMZM2G350020 or GRMZM2G012966 or AC205536.3_FG003 or GRMZM2G004161 or AC205536.3_FG003 or GRMZM2G078373 or AC205536.3_FG003 or AC210173.4_FG005 or AC205536.3_FG003 or GRMZM2G012966 or GRMZM2G004161 or GRMZM2G078373 or GRMZM2G004161 or AC210173.4_FG005 or GRMZM2G004161 or GRMZM2G012966 or GRMZM2G078373 or AC210173.4_FG005 or GRMZM2G078373 or GRMZM2G012966 or AC210173.4_FG005 or GRMZM2G012966

Genes: GRMZM2G062151, AC209987.4_FG002, GRMZM2G075161, GRMZM2G159353, GRMZM2G470442, GRMZM2G143235, GRMZM2G103773, GRMZM2G140915, GRMZM2G058925, GRMZM2G015542, GRMZM2G013956, GRMZM2G431288, GRMZM2G013357, GRMZM2G057086, GRMZM2G012391, GRMZM2G167986, GRMZM2G013082, GRMZM2G070109, GRMZM2G350020, AC205536.3_FG003, GRMZM2G004161, GRMZM2G078373, AC210173.4_FG005, GRMZM2G012966